One subsystem of Lactobacillus plantarum WCFS1 (ModelSEED/ProjectNotebooks), a genome-scale metabolic model of Lactiplantibacillus plantarum WCFS1: 112 reactions and 144 genes.
The model file names no subsystems; reactions are grouped by the subsystem or pathway that their identifiers have in BiGG, VMH, KEGG or MetaCyc, so a group may be only a fragment of its pathway.

- ATP [cytosol] + Co2+ [extracellular space] + H2O [cytosol] → Phosphate [cytosol] + ADP [cytosol] + H+ [cytosol] + Co2+ [cytosol]. Cobalt-ABC transport, encoded by GAP.
- ATP [cytosol] + L-Valine [extracellular space] + H2O [cytosol] → Phosphate [cytosol] + ADP [cytosol] + H+ [cytosol] + L-Valine [cytosol]. L-Valine-ABC transport (EC 3.6.3.22), encoded by peg_2445 and peg_2444 and peg_2443 and peg_2442 and peg_2446.
- H+ [extracellular space] + L-Valine [extracellular space] ⇌ H+ [cytosol] + L-Valine [cytosol]. L-valine transport in via proton symport, encoded by peg_1838 or peg_333 or peg_2810.
- ATP [cytosol] + H2O [cytosol] + Putrescine [extracellular space] → Putrescine [cytosol] + Phosphate [cytosol] + ADP [cytosol] + H+ [cytosol]. Putrescine-ABC transport (EC 3.6.3.31), encoded by peg_264 and peg_265 and peg_266 and peg_263.
- ATP [cytosol] + H2O [cytosol] + L-Proline [extracellular space] → Phosphate [cytosol] + ADP [cytosol] + H+ [cytosol] + L-Proline [cytosol]. L-Proline-ABC transport (EC 3.6.3.22), encoded by peg_308.
- ATP [cytosol] + Maltose [extracellular space] + H2O [cytosol] → Phosphate [cytosol] + Maltose [cytosol] + ADP [cytosol] + H+ [cytosol]. Maltose-ABC transport (EC 3.6.3.18, 3.6.3.19, 3.A.1.1.-), encoded by peg_143 or peg_146 or peg_141 or peg_2971 or peg_142 or peg_2970 or peg_2963 or peg_2969.
- ATP [cytosol] + L-Glutamine [extracellular space] + H2O [cytosol] → L-Glutamine [cytosol] + Phosphate [cytosol] + ADP [cytosol] + H+ [cytosol]. L-Glutamine-ABC transport (EC 3.6.3.21, 7.4.2.1), encoded by peg_740 and peg_742.
- ATP [cytosol] + Glycerol-3-phosphate [extracellular space] + H2O [cytosol] → Glycerol-3-phosphate [cytosol] + Phosphate [cytosol] + ADP [cytosol] + H+ [cytosol]. sn-Glycerol ABC transport (EC 3.6.3.20, 7.6.2.j), encoded by peg_1099 and peg_1098 and peg_1101 and peg_1100.
- ATP [cytosol] + H2O [cytosol] + Choline [extracellular space] → Phosphate [cytosol] + ADP [cytosol] + H+ [cytosol] + Choline [cytosol]. Choline-ABC transport, encoded by peg_1334 and peg_1333 and peg_1336 and peg_1335.
- L-Leucine [extracellular space] + ATP [cytosol] + H2O [cytosol] → Phosphate [cytosol] + ADP [cytosol] + H+ [cytosol] + L-Leucine [cytosol]. L-Leucine-ABC transport (EC 3.6.3.22), encoded by peg_2445 and peg_2444 and peg_2443 and peg_2442 and peg_2446.
- L-Leucine [extracellular space] + H+ [extracellular space] ⇌ H+ [cytosol] + L-Leucine [cytosol]. Branched chain amino acid:H+ symporter (Leucine), encoded by peg_1838 or peg_333 or peg_2810.
- ATP [cytosol] + Ferrichrome [extracellular space] + H2O [cytosol] → Ferrichrome [cytosol] + Phosphate [cytosol] + ADP [cytosol] + H+ [cytosol]. Ferrichrome ABC transport, encoded by peg_2544 and peg_2543 and peg_2542 and peg_2545.
- ATP [cytosol] + Choline sulfate [extracellular space] + H2O [cytosol] → Phosphate [cytosol] + ADP [cytosol] + H+ [cytosol] + Choline sulfate [cytosol]. Choline ABC transport, encoded by peg_1334 and peg_1333 and peg_1336 and peg_1335.
- Thiamin [extracellular space] + ATP [cytosol] + H2O [cytosol] → Phosphate [cytosol] + Thiamin [cytosol] + ADP [cytosol] + H+ [cytosol]. Thiamin-ABC transport (EC 7.6.2.p), encoded by peg_176 and peg_177.
- ATP [cytosol] + L-Isoleucine [extracellular space] + H2O [cytosol] → Phosphate [cytosol] + L-Isoleucine [cytosol] + ADP [cytosol] + H+ [cytosol]. L-Isoleucine-ABC transport (EC 3.6.3.22), encoded by peg_2445 and peg_2444 and peg_2443 and peg_2442 and peg_2446.
- H+ [extracellular space] + L-Isoleucine [extracellular space] ⇌ L-Isoleucine [cytosol] + H+ [cytosol]. Branched chain amino acid:H+ symporter (Isoleucine), encoded by peg_1838 or peg_333 or peg_2810.
- ATP [cytosol] + L-Arabinose [extracellular space] + H2O [cytosol] → Phosphate [cytosol] + L-Arabinose [cytosol] + ADP [cytosol] + H+ [cytosol]. L-Arabinose-ABC transport, encoded by peg_2971 or peg_2970 or peg_2963 or peg_2969.
- H+ [extracellular space] + L-Arabinose [extracellular space] ⇌ L-Arabinose [cytosol] + H+ [cytosol]. L-arabinose transport via proton symport, encoded by peg_2893.
- ATP [cytosol] + H2O [cytosol] + Spermidine [extracellular space] → Phosphate [cytosol] + ADP [cytosol] + H+ [cytosol] + Spermidine [cytosol]. Spermidine-ABC transport (EC 3.6.3.31), encoded by peg_264 and peg_265 and peg_266 and peg_263.
- ATP [cytosol] + Carnitine [extracellular space] + H2O [cytosol] → Phosphate [cytosol] + ADP [cytosol] + H+ [cytosol] + Carnitine [cytosol]. Carnitine-ABC transport, encoded by peg_1334 and peg_1333 and peg_1336 and peg_1335.
- ATP [cytosol] + BET [extracellular space] + H2O [cytosol] → Phosphate [cytosol] + BET [cytosol] + ADP [cytosol] + H+ [cytosol]. Betaine-ABC transport (EC 3.A.1.12.-), encoded by peg_308.
- ATP [cytosol] + D-Methionine [extracellular space] + H2O [cytosol] → Phosphate [cytosol] + ADP [cytosol] + H+ [cytosol] + D-Methionine [cytosol]. D-Methionine-ABC transport (EC 7.4.2.j), encoded by peg_1451 or peg_1452 or peg_1954 or peg_1953 or peg_1955.
- K+ [cytosol] + H+ [extracellular space] ⇌ K+ [extracellular space] + H+ [cytosol]. potassium transport out via proton antiport (EC 2.A.37.-.-), encoded by peg_1809 and peg_1810.
- H+ [extracellular space] + L-Inositol [extracellular space] ⇌ L-Inositol [cytosol] + H+ [cytosol]. inositol transport in via proton symport, encoded by peg_2942 or peg_2937.
- ATP [cytosol] + Phosphate [extracellular space] + H2O [cytosol] ⇌ 2 Phosphate [cytosol] + ADP [cytosol] + H+ [cytosol]. Orthophosphate-ABC transport (EC 3.6.3.27, 3.A.1.7.-, 7.3.2.1), encoded by peg_635 and peg_631 and peg_632 and peg_634.
- D-Glucose [extracellular space] + ATP [cytosol] + H2O [cytosol] → Phosphate [cytosol] + D-Glucose [cytosol] + ADP [cytosol] + H+ [cytosol]. D-Glucose-ABC transport (EC 7.5.2.-), encoded by peg_2971 or peg_2970 or peg_2963 or peg_2969.
- ATP [cytosol] + H2O [cytosol] + Mn2+ [extracellular space] → Mn2+ [cytosol] + Phosphate [cytosol] + ADP [cytosol] + H+ [cytosol]. Manganese-ABC transport (EC 3.6.3.35, 3.A.1.15.-, 7.2.2.c), encoded by peg_914 and peg_912 and peg_913.
- Ubiquinol-8 [cytosol] + 0.5 O2 [cytosol] + 2.5 H+ [cytosol] → Ubiquinone-8 [cytosol] + 2.5 H+ [extracellular space] + H2O [cytosol]. cytochrome oxidase bo3 (ubiquinol-8: 2.5 protons), encoded by peg_936 and peg_937 and peg_938 and peg_939.
- H2 [cytosol] + Ubiquinone-8 [cytosol] + 2 H+ [cytosol] → Ubiquinol-8 [cytosol] + 2 H+ [extracellular space]. hydrogenase (ubiquinone-8: 2 protons) (EC 1.18.99.1), encoded by peg_936.
- ATP [cytosol] + Pb [cytosol] + H2O [cytosol] → Phosphate [cytosol] + Pb [extracellular space] + ADP [cytosol] + H+ [cytosol]. Lead (Pb+2) ABC transporter, encoded by peg_2502 or peg_2733.
- ATP [cytosol] + H2O [cytosol] + Hg2+ [cytosol] → Hg2+ [extracellular space] + Phosphate [cytosol] + ADP [cytosol] + H+ [cytosol]. Mercury (Hg+2) ABC transporter, encoded by peg_2502 or peg_2733.
- ATP [cytosol] + fe3 [extracellular space] + H2O [cytosol] → Phosphate [cytosol] + ADP [cytosol] + H+ [cytosol] + fe3 [cytosol]. Fe3+-ABC transport (EC 3.6.3.30, 7.2.2.e), encoded by UNIVERSAL.
- Uracil [extracellular space] + H+ [extracellular space] ⇌ Uracil [cytosol] + H+ [cytosol]. Uracil ion-coupled transport (EC 2.A.40.-.-), encoded by peg_1971 or peg_2738.
- ATP [cytosol] + Mg [extracellular space] + H2O [cytosol] → Phosphate [cytosol] + ADP [cytosol] + H+ [cytosol] + Mg [cytosol]. magnesium transport via ABC system (EC 3.6.3.2, 7.2.2.m), encoded by UNIVERSAL.
- H+ [extracellular space] + L-Lactate [extracellular space] ⇌ L-Lactate [cytosol] + H+ [cytosol]. L-lactate reversible transport via proton symport, encoded by peg_1508.
- ATP [cytosol] + Amylotriose [extracellular space] + H2O [cytosol] → Phosphate [cytosol] + Amylotriose [cytosol] + ADP [cytosol] + H+ [cytosol]. Maltotriose transport via ABC system (EC 3.6.3.18), encoded by peg_143 and peg_146 and peg_141 and peg_142.
- Phosphoenolpyruvate [cytosol] + Sorbitol [extracellular space] ⇌ Sorbitol 6-phosphate [cytosol] + Pyruvate [cytosol]. D-sorbitol transport via PEP:Pyr PTS, encoded by peg_2980 or peg_2949 or peg_2950 or peg_2948 or peg_2979 or peg_2978.
- D-Mannitol [extracellular space] + Phosphoenolpyruvate [cytosol] ⇌ D-mannitol-1-phosphate [cytosol] + Pyruvate [cytosol]. mannitol transport via PEP:Pyr PTS, encoded by peg_188 and peg_186.
- D-Mannose [extracellular space] + Phosphoenolpyruvate [cytosol] ⇌ Pyruvate [cytosol] + D-mannose-6-phosphate [cytosol]. D-mannose transport via PEP:Pyr PTS, encoded by peg_484 or peg_482 or peg_493 or peg_483 or peg_494.
- Phosphoenolpyruvate [cytosol] + Salicin [extracellular space] ⇌ Pyruvate [cytosol] + Salicin-6P [cytosol]. salicin transport via PEP:Pyr PTS, encoded by peg_2867 or peg_2635 or peg_2854 or peg_2567 or peg_763.
- Phosphoenolpyruvate [cytosol] + Sucrose [extracellular space] ⇌ 6-Phosphosucrose [cytosol] + Pyruvate [cytosol]. sucrose transport via PEP:Pyr PTS, encoded by peg_151 or peg_2862 or peg_2625.
- Phosphoenolpyruvate [cytosol] + N-Acetyl-D-glucosamine [extracellular space] ⇌ Pyruvate [cytosol] + N-Acetyl-D-glucosamine 6-phosphate [cytosol]. N-Acetyl-D-glucosamine transport via PEP:Pyr PTS, encoded by peg_2099 or peg_2434.
- Phosphoenolpyruvate [cytosol] + Ursin [extracellular space] ⇌ Arbutin-6P [cytosol] + Pyruvate [cytosol]. arbutin transport via PEP:Pyr PTS, encoded by peg_2867 or peg_2635 or peg_2854 or peg_2567 or peg_763.
- Phosphoenolpyruvate [cytosol] + D-Fructose [extracellular space] ⇌ D-fructose-1-phosphate [cytosol] + Pyruvate [cytosol]. D-fructose transport via PEP:Pyr PTS, encoded by peg_1745 or peg_2859 or peg_2858.
- Phosphoenolpyruvate [cytosol] + Dulcose [extracellular space] ⇌ Galactitol 1-phosphate [cytosol] + Pyruvate [cytosol]. Galactitol transport via PEP:Pyr PTS, encoded by peg_2885 or peg_2884 or peg_2883 or peg_2933 or peg_2932 or peg_2934.
- TRHL [extracellular space] + Phosphoenolpyruvate [cytosol] ⇌ Trehalose 6-phosphate [cytosol] + Pyruvate [cytosol]. trehalose transport via PEP:Pyr PTS, encoded by peg_217 and peg_216.
- Phosphoenolpyruvate [cytosol] + CELB [extracellular space] ⇌ cellobiose 6-phoshate [cytosol] + Pyruvate [cytosol]. cellobiose transport via PEP:Pyr PTS, encoded by peg_2463 or peg_365 or peg_1158 or peg_2464 or peg_2849 or peg_367 or peg_236 or peg_2292 or peg_2291.
- Nicotinamide ribonucleotide [extracellular space] ⇌ Nicotinamide ribonucleotide [cytosol]. NMN permease, encoded by peg_468.
- Nitrite [extracellular space] + H+ [extracellular space] ⇌ Nitrite [cytosol] + H+ [cytosol]. nitrite transport in via proton symport, encoded by peg_1223.
- Nitrate [cytosol] + 2 H+ [cytosol] + Menaquinol 8 [cytosol] ⇌ Nitrite [cytosol] + Menaquinone 8 [cytosol] + 2 H+ [extracellular space] + H2O [cytosol]. Nitrate reductase (Menaquinol-8), encoded by peg_1242 and peg_1241 and peg_1240 and peg_1239.
- Ubiquinol-8 [cytosol] + Nitrate [cytosol] + 2 H+ [cytosol] ⇌ Nitrite [cytosol] + Ubiquinone-8 [cytosol] + 2 H+ [extracellular space] + H2O [cytosol]. Nitrate reductase (Ubiquinol-8) (EC 1.7.99.4), encoded by peg_1242 and peg_1241 and peg_1240 and peg_1239.
- H+ [extracellular space] + Nitrate [extracellular space] ⇌ Nitrate [cytosol] + H+ [cytosol]. nitrate transport in via proton symport, encoded by peg_1223.
- ATP [cytosol] + L-methionine R-oxide [extracellular space] + H2O [cytosol] → L-methionine R-oxide [cytosol] + Phosphate [cytosol] + ADP [cytosol] + H+ [cytosol]. L-methionine R-oxide transport via ABC system, encoded by peg_1451 or peg_1452 or peg_1954 or peg_1953 or peg_1955.
- ATP [cytosol] + L-Methionine S-oxide [extracellular space] + H2O [cytosol] → Phosphate [cytosol] + ADP [cytosol] + H+ [cytosol] + L-Methionine S-oxide [cytosol]. L-methionine S-oxide transport via ABC system, encoded by peg_1451 or peg_1452 or peg_1954 or peg_1953 or peg_1955.
- H+ [extracellular space] + Mn2+ [extracellular space] → Mn2+ [cytosol] + H+ [cytosol]. manganese transport in via proton symport (EC 2.A.55.-.-), encoded by peg_2451 or peg_226.
- ATP [cytosol] + Maltohexaose [extracellular space] + H2O [cytosol] → Maltohexaose [cytosol] + Phosphate [cytosol] + ADP [cytosol] + H+ [cytosol]. maltohexaose transport via ABC system, encoded by peg_143 or peg_146 or peg_141 or peg_142.
- HYXN [extracellular space] + H+ [extracellular space] ⇌ H+ [cytosol] + HYXN [cytosol]. Hypoxanthine ion-coupled transport, encoded by peg_717 or peg_2233.
- H+ [extracellular space] + (S)(+)-Allantoin_C4H6N4O3 [extracellular space] ⇌ (S)(+)-Allantoin_C4H6N4O3 [cytosol] + H+ [cytosol]. allantoin transport in via proton symport, encoded by peg_2738.
- Na+ [extracellular space] + H+ [cytosol] ⇌ H+ [extracellular space] + Na+ [cytosol]. Proton sodium antiport, encoded by peg_156.
- K+ [extracellular space] ⇌ K+ [cytosol]. Potassium uptake (EC 1.A.1.-.-), encoded by peg_1882.
- H+ [extracellular space] + Xylose [extracellular space] ⇌ H+ [cytosol] + Xylose [cytosol]. D-xylose transport in via proton symport, encoded by peg_2893 or peg_820.
- ATP [cytosol] + BIOT [extracellular space] + H2O [cytosol] → Phosphate [cytosol] + ADP [cytosol] + H+ [cytosol] + BIOT [cytosol]. Biotin ABC transporter, encoded by peg_282.
- NH3 [extracellular space] ⇌ NH3 [cytosol]. Ammonia transport via diffusion, encoded by peg_292.
- CO2 [extracellular space] ⇌ CO2 [cytosol]. CO2 transport via diffusion, spontaneous (no gene).
- O2 [extracellular space] ⇌ O2 [cytosol]. O2 transport via diffusion, spontaneous (no gene).
- ATP [cytosol] + L-Methionine [extracellular space] + H2O [cytosol] → Phosphate [cytosol] + ADP [cytosol] + H+ [cytosol] + L-Methionine [cytosol]. L-Methionine ABC transport (EC 3.6.3.22), encoded by peg_1451 or peg_1452 or peg_1954 or peg_1953 or peg_1955.
- 0.5 O2 [cytosol] + 2 H+ [cytosol] + Menaquinol 8 [cytosol] → Menaquinone 8 [cytosol] + 2 H+ [extracellular space] + H2O [cytosol]. cytochrome oxidase bd (menaquinol-8: 2 protons), encoded by peg_936 and peg_937.
- D-Serine [extracellular space] + H+ [extracellular space] ⇌ D-Serine [cytosol] + H+ [cytosol]. D-serine transport in/out via proton symport (EC 2.A.3.1.-), encoded by peg_1865 or peg_1505.
- Riboflavin [extracellular space] + H+ [extracellular space] ⇌ H+ [cytosol] + Riboflavin [cytosol]. riboflavin transport in/out via proton symport, encoded by peg_1566.
- Urea [extracellular space] ⇌ Urea [cytosol]. Urea transport via facilitate diffusion, spontaneous (no gene).
- Sulfate [extracellular space] + H+ [extracellular space] ⇌ Sulfate [cytosol] + H+ [cytosol]. sulfate transport in via proton symport (EC 2.A.53.-.-), encoded by UNIVERSAL.
- L-Glutamate [extracellular space] + Na+ [extracellular space] ⇌ L-Glutamate [cytosol] + Na+ [cytosol]. GLUt4i, encoded by peg_2322.
- Thiamin [extracellular space] + H+ [extracellular space] → Thiamin [cytosol] + H+ [cytosol]. Thiamine transport in via proton symport, encoded by peg_2738.
- D-Alanine [extracellular space] + H+ [extracellular space] ⇌ D-Alanine [cytosol] + H+ [cytosol]. D-alanine transport in via proton symport (EC 2.A.3.1.-), encoded by peg_1865 or peg_1505.
- Cl- [extracellular space] ⇌ Cl- [cytosol]. chlorideion transport out via diffusion, encoded by UNIVERSAL.
- ATP [cytosol] + Gly-Phe [extracellular space] + H2O [cytosol] → Phosphate [cytosol] + Gly-Phe [cytosol] + ADP [cytosol]. Gly-Phe ABC transporters (EC 3.A.1.5.-), encoded by peg_1055 and peg_1054 and peg_1053 and peg_1057 and peg_1056.
- ATP [cytosol] + Gly-Tyr [extracellular space] + H2O [cytosol] → Gly-Tyr [cytosol] + Phosphate [cytosol] + ADP [cytosol]. Gly-Try ABC transporters (EC 3.A.1.5.-), encoded by peg_1055 and peg_1054 and peg_1053 and peg_1057 and peg_1056.
- ATP [cytosol] + Gly-Cys [extracellular space] + H2O [cytosol] → Phosphate [cytosol] + ADP [cytosol] + Gly-Cys [cytosol]. Gly-Cys ABC transporters (EC 3.A.1.5.-), encoded by peg_1055 and peg_1054 and peg_1053 and peg_1057 and peg_1056.
- ATP [cytosol] + Gly-Leu [extracellular space] + H2O [cytosol] → Phosphate [cytosol] + ADP [cytosol] + Gly-Leu [cytosol]. Gly-Leu ABC transporters (EC 3.A.1.5.-), encoded by peg_1055 and peg_1054 and peg_1053 and peg_1057 and peg_1056.
- L-Lysine [extracellular space] + H+ [extracellular space] → H+ [cytosol] + L-Lysine [cytosol]. L-lysine reversible transport via proton symport, encoded by peg_844.
- ATP [cytosol] + Ca2+ [extracellular space] + H2O [cytosol] → Phosphate [cytosol] + ADP [cytosol] + H+ [cytosol] + Ca2+ [cytosol]. calcium transport via ABC system (EC 3.6.3.-), encoded by GAP.
- H+ [extracellular space] + Galactose [extracellular space] ⇌ H+ [cytosol] + Galactose [cytosol]. D-galactose transport in via proton symport, encoded by peg_2893 or peg_415.
- H2O [cytosol] → H2O [extracellular space]. H2Ot5, spontaneous (no gene).
- ATP [cytosol] + Fe2+ [extracellular space] + H2O [cytosol] → Fe2+ [cytosol] + Phosphate [cytosol] + ADP [cytosol] + H+ [cytosol]. iron (II) transport via ABC system, encoded by peg_1209.
- H+ [extracellular space] + Glycine [extracellular space] ⇌ Glycine [cytosol] + H+ [cytosol]. glycine transport in/out via proton symport (EC 2.A.3.1.-), encoded by peg_1865 or peg_1505.
- H+ [extracellular space] + GLCN [extracellular space] ⇌ GLCN [cytosol] + H+ [cytosol]. D-gluconate transport via proton symport, encoded by peg_1043.
- Cytosine [extracellular space] + H+ [extracellular space] ⇌ Cytosine [cytosol] + H+ [cytosol]. cytosine transport in via proton symport, encoded by peg_2738.
- ATP [cytosol] + Cd2+ [cytosol] + H2O [cytosol] → Phosphate [cytosol] + ADP [cytosol] + Cd2+ [extracellular space] + H+ [cytosol]. cadmium transport out via ABC system (EC 3.6.3.3, 3.6.3.46, 3.A.3.-.-), encoded by peg_2502 or peg_2733.
- K+ [extracellular space] + Cd2+ [cytosol] + H+ [extracellular space] ⇌ K+ [cytosol] + Cd2+ [extracellular space] + H+ [cytosol]. cadminum transport out via antiport, encoded by peg_2679.
- Ala-Gln [extracellular space] + ATP [cytosol] + H2O [cytosol] → Phosphate [cytosol] + ADP [cytosol] + H+ [cytosol] + Ala-Gln [cytosol]. Dipeptide transport via ABC system (ala-gln) (EC 3.6.3.23, 3.A.1.5.-), encoded by peg_1055 and peg_1054 and peg_1053 and peg_1057 and peg_1056.
- ATP [cytosol] + ala-L-glu-L [extracellular space] + H2O [cytosol] → Phosphate [cytosol] + ADP [cytosol] + H+ [cytosol] + ala-L-glu-L [cytosol]. Dipeptide transport via ABC system (ala-glu) (EC 3.A.1.5.-), encoded by peg_1055 and peg_1054 and peg_1053 and peg_1057 and peg_1056.
- ATP [cytosol] + L-alanylglycine [extracellular space] + H2O [cytosol] → Phosphate [cytosol] + ADP [cytosol] + H+ [cytosol] + L-alanylglycine [cytosol]. Dipeptide transport via ABC system (ala-gly) (EC 3.6.3.23, 3.A.1.5.-), encoded by peg_1055 and peg_1054 and peg_1053 and peg_1057 and peg_1056.
- ATP [cytosol] + Ala-His [extracellular space] + H2O [cytosol] → Ala-His [cytosol] + Phosphate [cytosol] + ADP [cytosol] + H+ [cytosol]. Dipeptide transport via ABC system (ala-his) (EC 3.6.3.23, 3.A.1.5.-), encoded by peg_1055 and peg_1054 and peg_1053 and peg_1057 and peg_1056.
- Thyminose [extracellular space] + ATP [cytosol] + H2O [cytosol] → Phosphate [cytosol] + ADP [cytosol] + H+ [cytosol] + Thyminose [cytosol]. Deoxyribose transport via ABC system (EC 3.6.3.17), encoded by peg_2985.
- H+ [extracellular space] + L-Serine [extracellular space] ⇌ L-Serine [cytosol] + H+ [cytosol]. SERt2 (EC 2.A.42.-.-), encoded by peg_419 or peg_1865 or peg_1505.
- Ala-Leu [extracellular space] + ATP [cytosol] + H2O [cytosol] → Phosphate [cytosol] + Ala-Leu [cytosol] + ADP [cytosol] + H+ [cytosol]. Dipeptide transport via ABC system (ala-leu) (EC 3.6.3.23, 3.A.1.5.-), encoded by peg_1055 and peg_1054 and peg_1053 and peg_1057 and peg_1056.
- ATP [cytosol] + ala-L-Thr-L [extracellular space] + H2O [cytosol] → Phosphate [cytosol] + ADP [cytosol] + ala-L-Thr-L [cytosol] + H+ [cytosol]. Dipeptide transport via ABC system (ala-thr) (EC 3.A.1.5.-), encoded by peg_1055 and peg_1054 and peg_1053 and peg_1057 and peg_1056.
- ATP [cytosol] + H2O [cytosol] + gly-asn-L [extracellular space] → Phosphate [cytosol] + ADP [cytosol] + H+ [cytosol] + gly-asn-L [cytosol]. Dipeptide transport via ABC system (gly-asn) (EC 3.A.1.5.-), encoded by peg_1055 and peg_1054 and peg_1053 and peg_1057 and peg_1056.
- ATP [cytosol] + Gly-Gln [extracellular space] + H2O [cytosol] → Gly-Gln [cytosol] + Phosphate [cytosol] + ADP [cytosol] + H+ [cytosol]. Dipeptide transport via ABC system (gly-gln) (EC 3.6.3.23, 3.A.1.5.-), encoded by peg_1055 and peg_1054 and peg_1053 and peg_1057 and peg_1056.
- ATP [cytosol] + gly-asp-L [extracellular space] + H2O [cytosol] → Phosphate [cytosol] + gly-asp-L [cytosol] + ADP [cytosol] + H+ [cytosol]. Dipeptide transport via ABC system (gly-asp) (EC 3.6.3.23), encoded by peg_1055 and peg_1054 and peg_1053 and peg_1057 and peg_1056.
- ATP [cytosol] + gly-pro-L [extracellular space] + H2O [cytosol] → Phosphate [cytosol] + ADP [cytosol] + H+ [cytosol] + gly-pro-L [cytosol]. Dipeptide transport via ABC system (gly-pro-L) (EC 3.A.1.5.-), encoded by peg_1055 and peg_1054 and peg_1053 and peg_1057 and peg_1056.
- ATP [cytosol] + Cys-Gly [extracellular space] + H2O [cytosol] → Phosphate [cytosol] + Cys-Gly [cytosol] + ADP [cytosol] + H+ [cytosol]. Dipeptide transport via ABC system (cgly) (EC 3.6.3.23, 3.A.1.5.-), encoded by peg_1055 and peg_1054 and peg_1053 and peg_1057 and peg_1056.
- ATP [cytosol] + ala-L-asp-L [extracellular space] + H2O [cytosol] → ala-L-asp-L [cytosol] + Phosphate [cytosol] + ADP [cytosol] + H+ [cytosol]. Dipeptide transport via ABC system (ala-asp) (EC 3.6.3.23, 3.A.1.5.-), encoded by peg_1055 and peg_1054 and peg_1053 and peg_1057 and peg_1056.
- ATP [cytosol] + gly-glu-L [extracellular space] + H2O [cytosol] → Phosphate [cytosol] + ADP [cytosol] + gly-glu-L [cytosol] + H+ [cytosol]. Dipeptide transport via ABC system (gly-glu), encoded by peg_1055 and peg_1054 and peg_1053 and peg_1057 and peg_1056.
- ATP [cytosol] + H2O [cytosol] + Gly-Met [extracellular space] → Phosphate [cytosol] + Gly-Met [cytosol] + ADP [cytosol] + H+ [cytosol]. Dipeptide transport via ABC system (gly-met) (EC 3.6.3.23, 3.A.1.5.-), encoded by peg_1055 and peg_1054 and peg_1053 and peg_1057 and peg_1056.
- ATP [cytosol] + H2O [cytosol] + met-L-ala-L [extracellular space] → Phosphate [cytosol] + met-L-ala-L [cytosol] + ADP [cytosol] + H+ [cytosol]. Dipeptide transport via ABC system (met-ala) (EC 3.A.1.5.-), encoded by peg_1055 and peg_1054 and peg_1053 and peg_1057 and peg_1056.
- D-Ribose [extracellular space] + ATP [cytosol] + H2O [cytosol] → Phosphate [cytosol] + ADP [cytosol] + H+ [cytosol] + D-Ribose [cytosol]. D-Ribose ABC transport (EC 3.6.3.17), encoded by peg_2984 and peg_2985.
- ATP [cytosol] + H2O [cytosol] + D-Ribose [cytosol] → D-Ribose [extracellular space] + Phosphate [cytosol] + ADP [cytosol] + H+ [cytosol]. D-ribose transport out via ABC system (EC 3.A.1.2.-), encoded by peg_2985.
- ATP [cytosol] + Zn2+ [extracellular space] + H2O [cytosol] → Phosphate [cytosol] + ADP [cytosol] + Zn2+ [cytosol] + H+ [cytosol]. Zinc-ABC transport (EC 3.A.1.15.-, 7.2.2.s), encoded by peg_2472 or peg_388 or peg_2691 or peg_389.
- K+ [extracellular space] + H+ [extracellular space] + Zn2+ [cytosol] ⇌ K+ [cytosol] + Zn2+ [extracellular space] + H+ [cytosol]. ZN2t4, encoded by peg_2679.
- ATP [cytosol] + Cu2+ [extracellular space] + H2O [cytosol] → Phosphate [cytosol] + ADP [cytosol] + Cu2+ [cytosol] + H+ [cytosol]. Copper transport via ABC system, encoded by peg_2502 or peg_2733.
- ATP [cytosol] + Cu2+ [cytosol] + H2O [cytosol] → Phosphate [cytosol] + Cu2+ [extracellular space] + ADP [cytosol] + H+ [cytosol]. Copper export via ATPase (EC 3.6.3.-, 3.6.3.4, 3.A.3.-.-), encoded by peg_2502 or peg_2733.

Genes: GAP, peg_2445, peg_2444, peg_2443, peg_2442, peg_2446, peg_264, peg_265, peg_266, peg_263, peg_308, peg_143, peg_146, peg_141, peg_2971, peg_142, peg_2970, peg_2963, peg_2969, peg_740, peg_742, peg_1099, peg_1098, peg_1101, peg_1100, peg_1334, peg_1333, peg_1336, peg_1335, peg_2984, peg_2985, peg_2544, peg_2543, peg_2542, peg_2545, peg_176, peg_177, peg_1451, peg_1452, peg_1954, peg_1953, peg_1955, peg_1809, peg_1810, peg_2942, peg_2937, peg_635, peg_631, peg_632, peg_634, peg_914, peg_912, peg_913, peg_2472, peg_388, peg_2691, peg_389, peg_936, peg_937, peg_938, peg_939, peg_2502, peg_2733, peg_1242, peg_1241, peg_1240, peg_1239, UNIVERSAL, peg_1971, peg_2738, peg_1508, peg_2980, peg_2949, peg_2950, peg_2948, peg_2979, peg_2978, peg_468, peg_1223, peg_188, peg_186, peg_484, peg_482, peg_493, peg_483, peg_494, peg_2451, peg_226, peg_717, peg_2233, peg_156, peg_1882, peg_2893, peg_820, peg_282, peg_292, peg_2867, peg_2635, peg_2854, peg_2567, peg_763, peg_1865, peg_1505, peg_1566, peg_1838, peg_333, peg_2810, peg_151, peg_2862, peg_2625, peg_2322, peg_2099, peg_2434, peg_1055, peg_1054, peg_1053, peg_1057, peg_1056, peg_844, peg_1745, peg_2859, peg_2858, peg_415, peg_2885, peg_2884, peg_2883, peg_2933, peg_2932, peg_2934, peg_1209, peg_2679, peg_1043, peg_217, peg_216, peg_2463, peg_365, peg_1158, peg_2464, peg_2849, peg_367, peg_236, peg_2292, peg_2291, peg_419

Subsystem: Transport